One subsystem of SRR9275342.asm1 (Gibbons-Lab/2021_microbiome_course_data), a genome-scale metabolic model of an organism or community that the file does not name: 5 reactions and 3 genes.
The model file names no subsystems; reactions are grouped by the subsystem or pathway that their identifiers have in BiGG, VMH, KEGG or MetaCyc, so a group may be only a fragment of its pathway.

1. D-arabinitol transport in via proton symporter
   D-Arabitol [extracellular space] + H+ [extracellular space] => D-Arabitol [cytosol] + H+ [cytosol]
   Genes: k141_30_319

2. D-arabitol dehydrogenase, EC 1.1.1.11
   D-Arabitol + NAD+ <=> H+ + NADH + D-Xylulose  (cytosol)

3. Arabinose reductase, EC 1.1.1.2, 1.1.1.21
   L-Arabinose + H+ + NADPH => L Arabinitol + NADP+  (cytosol)
   Genes: k141_26_86 or k141_33_154

4. Ribitol transport in via proton symporter
   H+ [extracellular space] + Ribitol [extracellular space] => H+ [cytosol] + Ribitol [cytosol]
   Genes: k141_30_319

5. Ribitol dehydrogenase, EC 1.1.1.56
   NAD+ + Ribitol <=> H+ + NADH + D-Ribulose  (cytosol)

Genes: k141_30_319, k141_26_86, k141_33_154

Subsystem: Pentose and glucuronate interconversions